A KEGG organism pathway
Organism: Bacillus subtilis subsp. subtilis AG1839 (Prokaryotes > Bacteria > Bacilli > Bacillus)
Derived from the reference map by orthology, which does not show that the pathway is active here.

Reactions:
* L-Tyrosine <=> 3-(4-Hydroxyphenyl)pyruvate. L-Tyrosine + 2-Oxoglutarate <=> 3-(4-Hydroxyphenyl)pyruvate + L-Glutamate (R00734, EC 2.6.1.1, 2.6.1.9). Catalysed by aspartate aminotransferase: aspB (BSUB_02404); histidinol-phosphate aminotransferase: hisC (BSUB_02429); aspartate aminotransferase: yhdR (BSUB_01052).
* Prephenate => 3-(4-Hydroxyphenyl)pyruvate. Prephenate + NAD+ <=> 3-(4-Hydroxyphenyl)pyruvate + CO2 + NADH + H+ (R01728, EC 1.3.1.12). Catalysed by prephenate dehydrogenase: tyrA (BSUB_02428).

Name of this pathway: Novobiocin biosynthesis - Bacillus subtilis subsp. subtilis AG1839
KEGG pathway bsut00401
Class: Metabolism > Biosynthesis of other secondary metabolites
